A KEGG organism pathway
Organism: Lacticaseibacillus rhamnosus LOCK908 (Prokaryotes > Bacteria > Bacilli > Lacticaseibacillus)
Derived from the reference map by orthology, which does not show that the pathway is active here.

Reactions
- L-Aspartate => 4-Phospho-L-aspartate. ATP + L-Aspartate <=> ADP + 4-Phospho-L-aspartate (R00480, EC 2.7.2.4). Catalysed by aspartate kinase: LOCK908_2226, LOCK908_0111.
- Pyruvate + L-Aspartate 4-semialdehyde => (2S,4S)-4-Hydroxy-2,3,4,5-tetrahydrodipicolinate. L-Aspartate 4-semialdehyde + Pyruvate <=> (2S,4S)-4-Hydroxy-2,3,4,5-tetrahydrodipicolinate + H2O (R10147, EC 4.3.3.7). Catalysed by 4-hydroxy-tetrahydrodipicolinate synthase: LOCK908_0474, LOCK908_0105.
- (2S,4S)-4-Hydroxy-2,3,4,5-tetrahydrodipicolinate => 2,3,4,5-Tetrahydrodipicolinate. 2,3,4,5-Tetrahydrodipicolinate + NAD+ + H2O <=> (2S,4S)-4-Hydroxy-2,3,4,5-tetrahydrodipicolinate + NADH + H+ (R04198, EC 1.17.1.8). Catalysed by 4-hydroxy-tetrahydrodipicolinate reductase: LOCK908_0104.
- (2S,4S)-4-Hydroxy-2,3,4,5-tetrahydrodipicolinate => 2,3,4,5-Tetrahydrodipicolinate. 2,3,4,5-Tetrahydrodipicolinate + NADP+ + H2O <=> (2S,4S)-4-Hydroxy-2,3,4,5-tetrahydrodipicolinate + NADPH + H+ (R04199, EC 1.17.1.8). Catalysed by 4-hydroxy-tetrahydrodipicolinate reductase: LOCK908_0104.

Other genes on the map
- LOCK908_0113: Aspartate-semialdehyde dehydrogenase [K00133; EC 1.2.1.11]

The pathway described above: Monobactam biosynthesis - Lacticaseibacillus rhamnosus LOCK908
KEGG pathway lrc00261
Class: Metabolism > Biosynthesis of other secondary metabolites
